One subsystem of KBase model GCF_000550765.1, a genome-scale metabolic model of Komagataeibacter xylinus E25: 8 reactions and 6 genes.
The model file names no subsystems; reactions are grouped by the subsystem or pathway that their identifiers have in BiGG, VMH, KEGG or MetaCyc, so a group may be only a fragment of its pathway.

1. rxn03012, EC 3.5.99.-
   L-2-Amino-6-oxopimelate => H2O + H+ + tetrahydrodipicolinate  (cytosol)
   KEGG R04336

2. Succinyl-CoA:2,3,4,5-tetrahydropyridine-2,6-dicarboxylate N-succinyltransferase, EC 2.3.1.117
   CoA + N-Succinyl-L-2-amino-6-oxopimelate => H2O + Succinyl-CoA + tetrahydrodipicolinate  (cytosol)
   Genes: H845_RS02640
   KEGG R04365

3. N-Succinyl-LL-2,6-diaminoheptanedioate amidohydrolase, EC 3.5.1.18
   H2O + N-Succinyl-L-2,6-diaminopimelate <=> Succinate + LL-2,6-Diaminopimelate  (cytosol)
   Genes: H845_RS02645
   KEGG R02734

4. LL-2,6-Diaminoheptanedioate 2-epimerase, EC 5.1.1.7
   LL-2,6-Diaminopimelate <=> meso-2,6-Diaminopimelate  (cytosol)
   Genes: H845_RS01925
   KEGG R02735

5. UDP-N-acetylmuramoyl-L-alanyl-D-glutamate:(L)-meso-2,6-diaminoheptanedioate gamma-ligase (ADP-forming), EC 6.3.2.13
   ATP + meso-2,6-Diaminopimelate + UDP-N-acetylmuramoyl-L-alanyl-D-glutamate => ADP + Phosphate + H+ + UDP-N-acetylmuramoyl-L-alanyl-D-gamma-glutamyl-meso-2-6-diaminopimelate  (cytosol)
   Genes: H845_RS09550
   KEGG R02788

6. UDP-N-acetylmuramoyl-L-alanyl-D-glutamyl-meso-2,6-diaminoheptanedioate:D-alanyl-D-alanine ligase(ADP-forming), EC 6.3.2.10, 6.3.2.15
   ATP + Ala-Ala + UDP-N-acetylmuramoyl-L-alanyl-D-gamma-glutamyl-meso-2-6-diaminopimelate => ADP + Phosphate + H+ + UDP-N-acetylmuramoyl-L-alanyl-D-glutamyl-6-carboxy-L-lysyl-D-alanyl- D-alanine  (cytosol)
   KEGG R04617

7. meso-2,6-diaminoheptanedioate carboxy-lyase (L-lysine-forming), EC 4.1.1.20
   H+ + meso-2,6-Diaminopimelate => CO2 + L-Lysine  (cytosol)
   Genes: H845_RS07190 and H845_RS04280
   KEGG R00451

8. 2,3,4,5-Tetrahydrodipicolinate:NADP+ oxidoreductase, EC 1.3.1.26
   NADPH + H+ + Dihydrodipicolinate => NADP + tetrahydrodipicolinate  (cytosol)
   KEGG R04199

Genes: H845_RS01925, H845_RS09550, H845_RS07190, H845_RS04280, H845_RS02640, H845_RS02645

Subsystem: Lysine biosynthesis